Phenylalanine, tyrosine and tryptophan biosynthesis in an organism or community that the file does not name
Subsystem of SRR9222218.asm1 (Gibbons-Lab/2021_microbiome_course_data), a genome-scale metabolic model of an organism or community that the file does not name. It holds 6 reactions and 3 genes.
The model file names no subsystems; reactions are grouped by the subsystem or pathway that their identifiers have in BiGG, VMH, KEGG or MetaCyc, so a group may be only a fragment of its pathway.

1. ARNO
   L-Arogenate + NAD+ -> CO2 + H+ + NADH + L-Tyrosine  (cytosol)
   Genes: k141_195_9

2. L-Arogenate hydro-lyase (AROH), EC 4.2.1.51, 4.2.1.91
   L-Arogenate -> CO2 + H2O + L-Phenylalanine  (cytosol)
   Genes: k141_195_2
   Rhea 12536, 12537; KEGG R00691; MetaNetX MNXR95958

3. C4HP
   3-(4-Hydroxyphenyl)pyruvate + H+ <-> 4-Hydroxyphenylacetaldehyde + CO2  (cytosol)

4. Quinate dehydrogenase  NADP (QUIDHy)
   NADP+ + Quinate <-> 3-Dehydroquinate + H+ + NADPH  (cytosol)
   Genes: k141_195_5

5. SKDH_1
   3-Dehydroshikimate + H+ + NADH -> NAD+ + Shikimate  (cytosol)
   Genes: k141_195_5

6. Anthranilate synthase 2 (ANS2), EC 4.1.3.27
   Chorismate + Ammonium -> Anthranilate + H2O + H+ + Pyruvate  (cytosol)
   KEGG R00985; MetaNetX MNXR95844